AGORA 1.03 Cellulosimicrobium cellulans J36: Nucleotide salvage pathway
Organism: Cellulosimicrobium cellulans J36
4 reactions and 4 genes.

reaction | equation | compartment | EC | gene rule | PMID
ADPT: Adenine Phosphoribosyltransferase | Adenine + 5-Phospho-alpha-D-ribose 1-diphosphate → AMP + Diphosphate | cytosol | 2.4.2.7, 2.4.2.8 | g.216424.CDS.886 | -
GUAPRT: Guanine Phosphoribosyltransferase | Guanine + 5-Phospho-alpha-D-ribose 1-diphosphate → GMP + Diphosphate | cytosol | 2.4.2.22, 2.4.2.7, 2.4.2.8 | g.216424.CDS.543 | -
HXPRT: Hypoxanthine Phosphoribosyltransferase (Hypoxanthine) | Hypoxanthine + 5-Phospho-alpha-D-ribose 1-diphosphate → IMP + Diphosphate | cytosol | 2.4.2.8 | - | -
UPPRT: uracil phosphoribosyltransferase | 5-Phospho-alpha-D-ribose 1-diphosphate + uracil → Diphosphate + UMP | cytosol | 2.4.2.9 | g.216424.CDS.119 and (g.216424.CDS.119 or g.216424.CDS.2483) | -